Xenobiotic tolerance in an organism or community that the file does not name
Subsystem of SRR9205987.asm1 (Gibbons-Lab/2021_microbiome_course_data), a genome-scale metabolic model of an organism or community that the file does not name. It holds 11 reactions and 3 genes.
The model file names no subsystems; reactions are grouped by the subsystem or pathway that their identifiers have in BiGG, VMH, KEGG or MetaCyc, so a group may be only a fragment of its pathway.

- H+ + 2 Nicotinamide adenine dinucleotide phosphate - reduced + 2 4 6 Trinitrotoluene => 4 Hydroxylamino 2 6 dinitrotoluene + H2O + 2 Nicotinamide adenine dinucleotide phosphate in the cytosol. TNT nitroreductase 4 Hydroxylamino 2 6 dinitrotoluene, encoded by k141_60_32.
- 4 Hydroxylamino 2 6 dinitrotoluene + 2 4 6 trinitrotoluene Meisenheimer dihydride complex => N N bis 3 5 dinitrotolyl amine + H2O + Nitrite in the cytosol. 2 4 6 dinitrotoluene meisenheimer dihydrideTNT derived hydroxylamines condensation, spontaneous (no gene).
- N N bis 3 5 dinitrotolyl amine [cytosol] + H+ [periplasm] => N N bis 3 5 dinitrotolyl amine [extracellular space] + H+ [cytosol]. N N bis 3 5 dinitrotolyl  amine extrusion pump, encoded by k141_16_71 and k141_44_47.
- H+ + 2 Nicotinamide adenine dinucleotide - reduced + 2 4 6 Trinitrotoluene => 4 Hydroxylamino 2 6 dinitrotoluene + H2O + 2 Nicotinamide adenine dinucleotide in the cytosol. TNT nitroreductase 4 Hydroxylamino 2 6 dinitrotoluene, encoded by k141_60_32.
- H+ + 2 Nicotinamide adenine dinucleotide phosphate - reduced + 2 4 6 Trinitrotoluene => 2 Hydroxylamino 4 6 dinitrotoluene + H2O + 2 Nicotinamide adenine dinucleotide phosphate in the cytosol. TNT nitroreductase 2 Hydroxylamino 4 6 dinitrotoluene, encoded by k141_60_32.
- 2 Hydroxylamino 4 6 dinitrotoluene + 2 4 6 trinitrotoluene Meisenheimer dihydride complex => N 2 methyl 3 5 dinitrophenyl 4 methyl 3 5 dinitroaniline + H2O + Nitrite in the cytosol. 2 4 6 dinitrotoluene meisenheimer dihydrideTNT derived hydroxylamines condensation, spontaneous (no gene).
- N 2 methyl 3 5 dinitrophenyl 4 methyl 3 5 dinitroaniline [cytosol] + H+ [periplasm] => N 2 methyl 3 5 dinitrophenyl 4 methyl 3 5 dinitroaniline [extracellular space] + H+ [cytosol]. N  2 methyl 3 5 dinitrophenyl  4 methyl 3 5 dinitroaniline extrusion pump, encoded by k141_16_71 and k141_44_47.
- H+ + 2 Nicotinamide adenine dinucleotide - reduced + 2 4 6 Trinitrotoluene => 2 Hydroxylamino 4 6 dinitrotoluene + H2O + 2 Nicotinamide adenine dinucleotide in the cytosol. TNT nitroreductase 2 Hydroxylamino 4 6 dinitrotoluene, encoded by k141_60_32.
- H+ + Nicotinamide adenine dinucleotide phosphate - reduced + 2 2 4 6 Trinitrotoluene => Nicotinamide adenine dinucleotide phosphate + 2 2 4 6 Trinitrotoluene Meisenheimer monohydride complex in the cytosol. TNT nitroreductase Meisenheimer monohydride complex forming, no gene assigned.
- H+ + Nicotinamide adenine dinucleotide phosphate - reduced + 2 2 4 6 Trinitrotoluene Meisenheimer monohydride complex => Nicotinamide adenine dinucleotide phosphate + 2 2 4 6 trinitrotoluene Meisenheimer dihydride complex in the cytosol. TNT nitroreductase Meisenheimer dihydride complex forming, no gene assigned.
- H+ [periplasm] + 2 4 6 Trinitrotoluene [cytosol] => H+ [cytosol] + 2 4 6 Trinitrotoluene [extracellular space]. 2 4 6 trinitrotoluene extrusion pump, encoded by k141_16_71 and k141_44_47.